beta-Lactam resistance - Luteolibacter sp. Populi
KEGG pathway lup01501
Organism: Luteolibacter sp. Populi (Prokaryotes > Bacteria > Verrucomicrobiota > Luteolibacter)
The steps and any description are KEGG's general ones. This genome's genes are matched to them by orthology.
Only part of this genome's gene assignments is listed here.
Class: Human Diseases > Drug resistance: antimicrobial

The beta-lactam antibiotics are the most widely used group of antibiotics, which exert their effect by interfering with the structural crosslinking of peptidoglycans in bacterial cell walls. Over the past decades, a rapid increase in the number of beta-lactam-resistant clinical isolates is observed. Bacterial resistance to beta-lactam antibiotics can be achieved by any of the following strategies: producing inactivating enzymes called beta-lactamases, altering the beta-lactam targets of penicillin-binding proteins (PBPs), reducing transport of beta-lactams into the periplasmic space via changes in porins, and using the mechanisms for exclusion of beta-lactams by way of efflux pumps. Resistance may result from intrinsic properties of organisms, through gene mutations, and through plasmid- and transposon-specified genes.

[Interactions and regulation (reference wiring, genes placed by orthology)]
blaOXA inhibits beta-Lactam antibiotics.
beta-Lactam antibiotics inhibits ABWK72_13625 [oprM].

[Genes]
ABWK72_06770: BlaI/MecI/CopY family transcriptional regulator [K02171]
ABWK72_12155: BlaI/MecI/CopY family transcriptional regulator [K02171]
blaOXA (ABWK72_04945): beta-lactamase class D [K17838; EC 3.5.2.6]
ABWK72_13625: efflux transporter outer membrane subunit [K18139]
